Cardiolipin Biosynthesis CL(i-14:0/i-15:0/a-17:0/25:0) (PW538610)

Organism: Mus musculus
Category: Metabolic
Propagated by homology from PW449928

Description:
Cardiolipin (CL) is an important component of the inner mitochondrial membrane where it constitutes about 20% of the total lipid composition. It is essential for the optimal function of numerous enzymes that are involved in mitochondrial energy metabolism (Wikipedia). Cardiolipin biosynthesis occurs mainly in the mitochondria, but there also exists an alternative synthesis route for CDP-diacylglycerol that takes place in the endoplasmic reticulum. This second route may supplement this pathway. All membrane-localized enzymes are coloured dark green in the image. First, dihydroxyacetone phosphate (or glycerone phosphate) from glycolysis is used by the cytosolic enzyme glycerol-3-phosphate dehydrogenase [NAD(+)] to synthesize sn-glycerol 3-phosphate. Second, the mitochondrial outer membrane enzyme glycerol-3-phosphate acyltransferase esterifies an acyl-group to the sn-1 position of sn-glycerol 3-phosphate to form 1-acyl-sn-glycerol 3-phosphate (lysophosphatidic acid or LPA). Third, the enzyme 1-acyl-sn-glycerol-3-phosphate acyltransferase converts LPA into phosphatidic acid (PA or 1,2-diacyl-sn-glycerol 3-phosphate) by esterifying an acyl-group to the sn-2 position of the glycerol backbone. PA is then transferred to the inner mitochondrial membrane to continue cardiolipin synthesis. Fourth, magnesium-dependent phosphatidate cytidylyltransferase catalyzes the conversion of PA into CDP-diacylglycerol. Fifth, CDP-diacylglycerol--glycerol-3-phosphate 3-phosphatidyltransferase synthesizes phosphatidylglycerophosphate (PGP). Sixth, phosphatidylglycerophosphatase and protein-tyrosine phosphatase dephosphorylates PGP to form phosphatidylglycerol (PG). Last, cardiolipin synthase catalyzes the synthesis of cardiolipin by transferring a phosphatidyl group from a second CDP-diacylglycerol to PG. It requires a divalent metal cation cofactor.

Reactions among these elements:
1. Dihydroxyacetone phosphate + NADH => Glycerol 3-phosphate + NAD; catalysed by Glycerol-3-phosphate dehydrogenase [NAD(+)], cytoplasmic (Gpd1)
2. Isotetradecanoyl-CoA + Glycerol 3-phosphate => Coenzyme A + LysoPA(i-14:0/0:0); catalysed by Glycerol-3-phosphate acyltransferase
3. LysoPA(i-14:0/0:0) + Isopentadecanoyl-CoA => PA(i-14:0/i-15:0) + Coenzyme A; catalysed by 1-Acyl-sn-glycerol-3-phosphate acyltransferase epsilon
4. Cytidine triphosphate + PA(i-14:0/i-15:0) => Pyrophosphate + CDP-DG(i-14:0/i-15:0); catalysed by Phosphatidate cytidylyltransferase 2
5. CDP-DG(i-14:0/i-15:0) + Glycerol 3-phosphate => PGP(i-14:0/i-15:0) + Cytidine monophosphate; catalysed by CDP-diacylglycerol--glycerol-3-phosphate 3-phosphatidyltransferase, mitochondrial

Proteins:
Glycerol-3-phosphate dehydrogenase [NAD(+)], cytoplasmic (Gpd1, P13707); Glycerol-3-phosphate dehydrogenase [NAD(+)], cytoplasmic (Gpd1, Q5DTS5); 1-Acyl-sn-glycerol-3-phosphate acyltransferase epsilon (Agpat5, Q9D1E8); 1-acyl-sn-glycerol-3-phosphate acyltransferase epsilon (Agpat5, Q8CGN6); Phosphatidate cytidylyltransferase 2 (Cds2, Q99L43); Phosphatidate cytidylyltransferase 2 (Cds2, Q6NSU1); CDP-diacylglycerol--glycerol-3-phosphate 3-phosphatidyltransferase, mitochondrial (Pgs1, Q8BHF7); CDP-diacylglycerol--glycerol-3-phosphate 3-phosphatidyltransferase, mitochondrial (Pgs1, Q8R4R7); Phosphatidylglycerophosphatase and protein-tyrosine phosphatase 1 (Ptpmt1, Q66GT5); Phosphatidylglycerophosphatase and protein-tyrosine phosphatase 1 (Ptpmt1, Q9D622); Glycerol-3-phosphate acyltransferase; Cardiolipin synthase

Genes in the diagram:
Gpam, Crls1

Metabolites:
CDP-DG(i-14:0/i-15:0); Coenzyme A; Cytidine monophosphate; Cytidine triphosphate; Dihydroxyacetone phosphate; Glycerol 3-phosphate; Hydrogen Ion; Isopentadecanoyl-CoA; Isotetradecanoyl-CoA; LysoPA(i-14:0/0:0); NAD; NADH; PA(i-14:0/i-15:0); PG(16:0/16:0); PGP(i-14:0/i-15:0); Phosphate; Pyrophosphate; Water